Fatty acid oxidation in Enterococcus faecalis T8
Subsystem of AGORA2 Enterococcus faecalis T8, a genome-scale metabolic model of Enterococcus faecalis T8, version 2.01. It holds 5 reactions and 10 genes.

reaction | equation | compartment | EC | gene rule | PMID
O-Acylcarnitine acylhydrolase | H2O + O-Acylcarnitine <=> R total + L-Carnitine + H+ | cytosol | - | WP_002355326.1 or EFYG_RS10140 | -
Acetyl Coenzyme A Carboxylase | Acetyl-CoA + ATP + Bicarbonate => ADP + H+ + Malonyl-CoA + phosphate | cytosol | 6.4.1.2 | EFYG_RS17725 | -
Malonyl Coenzyme A-Acp Transacylase | acyl carrier protein + Malonyl-CoA <=> CoA + Malonyl-[acyl-carrier protein] | cytosol | 2.3.1.85 | EFYG_RS13815 or WP_002384023.1 | -
Acetyl Coenzyme A Acp Transacylase | acyl carrier protein + Acetyl-CoA <=> Acetyl-ACP + CoA | cytosol | 2.3.1.38 | (EFYG_RS04615 or EFYG_RS13805) and EFYG_RS13830 | -
Palmitoyl-CoA:retinol O-acyltransferase | O2 + Palmitoyl-CoA (n-C16:0CoA) + All-trans-Retinol => Retinyl Palmitate + CoA + H2O | cytosol | - | WP_002355836.1 or EFYG_RS14000 | -

Genes: WP_002355326.1, EFYG_RS10140, EFYG_RS17725, EFYG_RS04615, EFYG_RS13805, EFYG_RS13830, EFYG_RS13815, WP_002384023.1, WP_002355836.1, EFYG_RS14000